A KEGG organism pathway
Organism: Rickettsia rickettsii Arizona (Prokaryotes > Bacteria > Alphaproteobacteria > Rickettsia)
Derived from the reference map by orthology, which does not show that the pathway is active here.

## Reaction sequence 1
(1) Acetyl-[acyl-carrier protein] + Malonyl-[acyl-carrier protein] => Acetoacetyl-[acp]. Acetyl-[acyl-carrier protein] + Malonyl-[acyl-carrier protein] <=> Acetoacetyl-[acp] + CO2 + Acyl-carrier protein (R04355, EC 2.3.1.179). Catalysed by 3-oxoacyl-[acyl-carrier-protein] synthase II: RPO_06560.
(2) Acetoacetyl-[acp] <=> (3R)-3-Hydroxybutanoyl-[acyl-carrier protein]. (3R)-3-Hydroxybutanoyl-[acyl-carrier protein] + NADP+ <=> Acetoacetyl-[acp] + NADPH + H+ (R04533, EC 1.1.1.100). Catalysed by 3-oxoacyl-[acyl-carrier protein] reductase: fabG (RPO_06550).
(3) (3R)-3-Hydroxybutanoyl-[acyl-carrier protein] <=> But-2-enoyl-[acyl-carrier protein]. (3R)-3-Hydroxybutanoyl-[acyl-carrier protein] <=> But-2-enoyl-[acyl-carrier protein] + H2O (R04428, EC 4.2.1.59). Catalysed by 3-hydroxyacyl-[acyl-carrier-protein] dehydratase: fabZ (RPO_00040).
(4) But-2-enoyl-[acyl-carrier protein] <=> Butyryl-[acp]. Butyryl-[acp] + NAD+ <=> But-2-enoyl-[acyl-carrier protein] + NADH + H+ (R04429, EC 1.3.1.9). Catalysed by enoyl-[acyl-carrier protein] reductase I: RPO_02785. Alternatively: Butyryl-[acp] + NADP+ <=> But-2-enoyl-[acyl-carrier protein] + NADPH + H+ (R04430, EC 1.3.1.10). Catalysed by enoyl-[acyl-carrier protein] reductase I: RPO_02785.
(5) Butyryl-[acp] + Malonyl-[acyl-carrier protein] => 3-Oxohexanoyl-[acp]. Butyryl-[acp] + Malonyl-[acyl-carrier protein] <=> 3-Oxohexanoyl-[acp] + CO2 + Acyl-carrier protein (R04952, EC 2.3.1.179). Catalysed by 3-oxoacyl-[acyl-carrier-protein] synthase II: RPO_06560.
(6) 3-Oxohexanoyl-[acp] <=> (3R)-3-Hydroxyhexanoyl-[acyl-carrier protein]. (3R)-3-Hydroxyhexanoyl-[acyl-carrier protein] + NADP+ <=> 3-Oxohexanoyl-[acp] + NADPH + H+ (R04953, EC 1.1.1.100). Catalysed by 3-oxoacyl-[acyl-carrier protein] reductase: fabG.
(7) (3R)-3-Hydroxyhexanoyl-[acyl-carrier protein] <=> trans-Hex-2-enoyl-[acp]. (3R)-3-Hydroxyhexanoyl-[acyl-carrier protein] <=> trans-Hex-2-enoyl-[acp] + H2O (R04954, EC 4.2.1.59). Catalysed by 3-hydroxyacyl-[acyl-carrier-protein] dehydratase: fabZ.
(8) trans-Hex-2-enoyl-[acp] <=> Hexanoyl-[acp]. Hexanoyl-[acp] + NAD+ <=> trans-Hex-2-enoyl-[acp] + NADH + H+ (R04955, EC 1.3.1.9). Catalysed by enoyl-[acyl-carrier protein] reductase I: RPO_02785. Alternatively: Hexanoyl-[acp] + NADP+ <=> trans-Hex-2-enoyl-[acp] + NADPH + H+ (R04956, EC 1.3.1.10). Catalysed by enoyl-[acyl-carrier protein] reductase I: RPO_02785.
(9) Hexanoyl-[acp] + Malonyl-[acyl-carrier protein] => 3-Oxooctanoyl-[acp]. Hexanoyl-[acp] + Malonyl-[acyl-carrier protein] <=> 3-Oxooctanoyl-[acp] + CO2 + Acyl-carrier protein (R04957, EC 2.3.1.179). Catalysed by 3-oxoacyl-[acyl-carrier-protein] synthase II: RPO_06560.
(10) 3-Oxooctanoyl-[acp] <=> (3R)-3-Hydroxyoctanoyl-[acyl-carrier protein]. (3R)-3-Hydroxyoctanoyl-[acyl-carrier protein] + NADP+ <=> 3-Oxooctanoyl-[acp] + NADPH + H+ (R04536, EC 1.1.1.100). Catalysed by 3-oxoacyl-[acyl-carrier protein] reductase: fabG.
(11) (3R)-3-Hydroxyoctanoyl-[acyl-carrier protein] <=> trans-Oct-2-enoyl-[acp]. (3R)-3-Hydroxyoctanoyl-[acyl-carrier protein] <=> trans-Oct-2-enoyl-[acp] + H2O (R04537, EC 4.2.1.59). Catalysed by 3-hydroxyacyl-[acyl-carrier-protein] dehydratase: fabZ.
(12) trans-Oct-2-enoyl-[acp] <=> Octanoyl-[acp]. Octanoyl-[acp] + NAD+ <=> trans-Oct-2-enoyl-[acp] + NADH + H+ (R04958, EC 1.3.1.9). Catalysed by enoyl-[acyl-carrier protein] reductase I: RPO_02785. Alternatively: Octanoyl-[acp] + NADP+ <=> trans-Oct-2-enoyl-[acp] + NADPH + H+ (R04959, EC 1.3.1.10). Catalysed by enoyl-[acyl-carrier protein] reductase I: RPO_02785.
(13) Octanoyl-[acp] + Malonyl-[acyl-carrier protein] => 3-Oxodecanoyl-[acp]. Octanoyl-[acp] + Malonyl-[acyl-carrier protein] <=> 3-Oxodecanoyl-[acp] + CO2 + Acyl-carrier protein (R04960, EC 2.3.1.179). Catalysed by 3-oxoacyl-[acyl-carrier-protein] synthase II: RPO_06560.
(14) 3-Oxodecanoyl-[acp] <=> (3R)-3-Hydroxydecanoyl-[acyl-carrier protein]. (3R)-3-Hydroxydecanoyl-[acyl-carrier protein] + NADP+ <=> 3-Oxodecanoyl-[acp] + NADPH (R04534, EC 1.1.1.100). Catalysed by 3-oxoacyl-[acyl-carrier protein] reductase: fabG.
(15) (3R)-3-Hydroxydecanoyl-[acyl-carrier protein] <=> trans-Dec-2-enoyl-[acp]. (3R)-3-Hydroxydecanoyl-[acyl-carrier protein] <=> trans-Dec-2-enoyl-[acp] + H2O (R04535, EC 4.2.1.59). Catalysed by 3-hydroxyacyl-[acyl-carrier-protein] dehydratase: fabZ.
(16) trans-Dec-2-enoyl-[acp] <=> Decanoyl-[acp]. Decanoyl-[acp] + NAD+ <=> trans-Dec-2-enoyl-[acp] + NADH + H+ (R04961, EC 1.3.1.9). Catalysed by enoyl-[acyl-carrier protein] reductase I: RPO_02785. Alternatively: Decanoyl-[acp] + NADP+ <=> trans-Dec-2-enoyl-[acp] + NADPH + H+ (R04962, EC 1.3.1.10). Catalysed by enoyl-[acyl-carrier protein] reductase I: RPO_02785.
(17) Decanoyl-[acp] + Malonyl-[acyl-carrier protein] => 3-Oxododecanoyl-[acp]. Decanoyl-[acp] + Malonyl-[acyl-carrier protein] <=> 3-Oxododecanoyl-[acp] + CO2 + Acyl-carrier protein (R04963, EC 2.3.1.179). Catalysed by 3-oxoacyl-[acyl-carrier-protein] synthase II: RPO_06560.
(18) 3-Oxododecanoyl-[acp] <=> (3R)-3-Hydroxydodecanoyl-[acyl-carrier protein]. (3R)-3-Hydroxydodecanoyl-[acyl-carrier protein] + NADP+ <=> 3-Oxododecanoyl-[acp] + NADPH + H+ (R04964, EC 1.1.1.100). Catalysed by 3-oxoacyl-[acyl-carrier protein] reductase: fabG.
(19) (3R)-3-Hydroxydodecanoyl-[acyl-carrier protein] <=> trans-Dodec-2-enoyl-[acp]. (3R)-3-Hydroxydodecanoyl-[acyl-carrier protein] <=> trans-Dodec-2-enoyl-[acp] + H2O (R04965, EC 4.2.1.59). Catalysed by 3-hydroxyacyl-[acyl-carrier-protein] dehydratase: fabZ.
(20) trans-Dodec-2-enoyl-[acp] <=> Dodecanoyl-[acyl-carrier protein]. Dodecanoyl-[acyl-carrier protein] + NAD+ <=> trans-Dodec-2-enoyl-[acp] + NADH + H+ (R04724, EC 1.3.1.9). Catalysed by enoyl-[acyl-carrier protein] reductase I: RPO_02785. Alternatively: Dodecanoyl-[acyl-carrier protein] + NADP+ <=> trans-Dodec-2-enoyl-[acp] + NADPH + H+ (R04725, EC 1.3.1.10). Catalysed by enoyl-[acyl-carrier protein] reductase I: RPO_02785.
(21) Dodecanoyl-[acyl-carrier protein] + Malonyl-[acyl-carrier protein] => 3-Oxotetradecanoyl-[acp]. Dodecanoyl-[acyl-carrier protein] + Malonyl-[acyl-carrier protein] <=> 3-Oxotetradecanoyl-[acp] + CO2 + Acyl-carrier protein (R04726, EC 2.3.1.179). Catalysed by 3-oxoacyl-[acyl-carrier-protein] synthase II: RPO_06560.
(22) 3-Oxotetradecanoyl-[acp] <=> (3R)-3-Hydroxytetradecanoyl-[acyl-carrier protein]. (3R)-3-Hydroxytetradecanoyl-[acyl-carrier protein] + NADP+ <=> 3-Oxotetradecanoyl-[acp] + NADPH + H+ (R04566, EC 1.1.1.100). Catalysed by 3-oxoacyl-[acyl-carrier protein] reductase: fabG.
(23) (3R)-3-Hydroxytetradecanoyl-[acyl-carrier protein] <=> trans-Tetradec-2-enoyl-[acp]. (3R)-3-Hydroxytetradecanoyl-[acyl-carrier protein] <=> trans-Tetradec-2-enoyl-[acp] + H2O (R04568, EC 4.2.1.59). Catalysed by 3-hydroxyacyl-[acyl-carrier-protein] dehydratase: fabZ.
(24) trans-Tetradec-2-enoyl-[acp] <=> Tetradecanoyl-[acp]. Tetradecanoyl-[acp] + NAD+ <=> trans-Tetradec-2-enoyl-[acp] + NADH + H+ (R04966, EC 1.3.1.9). Catalysed by enoyl-[acyl-carrier protein] reductase I: RPO_02785. Alternatively: Tetradecanoyl-[acp] + NADP+ <=> trans-Tetradec-2-enoyl-[acp] + NADPH + H+ (R04967, EC 1.3.1.10). Catalysed by enoyl-[acyl-carrier protein] reductase I: RPO_02785.
(25) Tetradecanoyl-[acp] + Malonyl-[acyl-carrier protein] => 3-Oxohexadecanoyl-[acp]. Tetradecanoyl-[acp] + Malonyl-[acyl-carrier protein] <=> 3-Oxohexadecanoyl-[acp] + CO2 + Acyl-carrier protein (R04968, EC 2.3.1.179). Catalysed by 3-oxoacyl-[acyl-carrier-protein] synthase II: RPO_06560.
(26) 3-Oxohexadecanoyl-[acp] <=> (3R)-3-Hydroxypalmitoyl-[acyl-carrier protein]. (3R)-3-Hydroxypalmitoyl-[acyl-carrier protein] + NADP+ <=> 3-Oxohexadecanoyl-[acp] + NADPH + H+ (R04543, EC 1.1.1.100). Catalysed by 3-oxoacyl-[acyl-carrier protein] reductase: fabG.
(27) (3R)-3-Hydroxypalmitoyl-[acyl-carrier protein] <=> trans-Hexadec-2-enoyl-[acp]. (3R)-3-Hydroxypalmitoyl-[acyl-carrier protein] <=> trans-Hexadec-2-enoyl-[acp] + H2O (R04544, EC 4.2.1.59). Catalysed by 3-hydroxyacyl-[acyl-carrier-protein] dehydratase: fabZ.
(28) trans-Hexadec-2-enoyl-[acp] <=> Hexadecanoyl-[acp]. Hexadecanoyl-[acp] + NAD+ <=> trans-Hexadec-2-enoyl-[acp] + NADH + H+ (R04969, EC 1.3.1.9). Catalysed by enoyl-[acyl-carrier protein] reductase I: RPO_02785. Alternatively: Hexadecanoyl-[acp] + NADP+ <=> trans-Hexadec-2-enoyl-[acp] + NADPH + H+ (R04970, EC 1.3.1.10). Catalysed by enoyl-[acyl-carrier protein] reductase I: RPO_02785.

## Reaction sequence 2 (genes listed for only part of it)
(1) Acetyl-CoA <=> Malonyl-CoA. Reaction R00742. No gene is listed for this step.
(2) Malonyl-CoA => Malonyl-[acyl-carrier protein]. Malonyl-CoA + Acyl-carrier protein <=> CoA + Malonyl-[acyl-carrier protein] (R01626, EC 2.3.1.39). Catalysed by [acyl-carrier-protein] S-malonyltransferase: RPO_06250.
(3) From the substrate of step 1: Acetyl-CoA => Acetyl-[acyl-carrier protein]. Reaction R01624. No gene is listed for this step.
(4) Acetyl-[acyl-carrier protein] + Malonyl-[acyl-carrier protein] => Acetoacetyl-[acp]. Reaction R04355 (RPO_06560), as in step 1 of reaction sequence 1.
  Alternative to steps 3-4: Acetyl-CoA + Malonyl-[acyl-carrier protein] => Acetoacetyl-[acp]. Acetyl-CoA + Malonyl-[acyl-carrier protein] <=> Acetoacetyl-[acp] + CoA + CO2 (R10707, EC 2.3.1.180). Catalysed by 3-oxoacyl-[acyl-carrier-protein] synthase III: RPO_06620.

## Further reactions
  Acyl-[acyl-carrier protein] + Malonyl-[acyl-carrier protein] => 3-Oxoacyl-[acyl-carrier protein]. Acyl-[acyl-carrier protein] + Malonyl-[acyl-carrier protein] <=> 3-Oxoacyl-[acyl-carrier protein] + CO2 + Acyl-carrier protein (R02768, EC 2.3.1.179). Catalysed by 3-oxoacyl-[acyl-carrier-protein] synthase II: RPO_06560.
  3-Oxoacyl-[acyl-carrier protein] <=> (3R)-3-Hydroxyacyl-[acyl-carrier protein]. (3R)-3-Hydroxyacyl-[acyl-carrier protein] + NADP+ <=> 3-Oxoacyl-[acyl-carrier protein] + NADPH + H+ (R02767, EC 1.1.1.100). Catalysed by 3-oxoacyl-[acyl-carrier protein] reductase: fabG.
  (3R)-3-Hydroxyacyl-[acyl-carrier protein] <=> trans-2,3-Dehydroacyl-[acyl-carrier protein]. (3R)-3-Hydroxyacyl-[acyl-carrier protein] <=> trans-2,3-Dehydroacyl-[acyl-carrier protein] + H2O (R10208, EC 4.2.1.59). Catalysed by 3-hydroxyacyl-[acyl-carrier-protein] dehydratase: fabZ.
  trans-2,3-Dehydroacyl-[acyl-carrier protein] <=> Acyl-[acyl-carrier protein]. Acyl-[acyl-carrier protein] + NAD+ <=> trans-2,3-Dehydroacyl-[acyl-carrier protein] + NADH + H+ (R01403, EC 1.3.1.9). Catalysed by enoyl-[acyl-carrier protein] reductase I: RPO_02785.
  trans-2,3-Dehydroacyl-[acyl-carrier protein] <=> Acyl-[acyl-carrier protein]. Acyl-[acyl-carrier protein] + NADP+ <=> trans-2,3-Dehydroacyl-[acyl-carrier protein] + NADPH + H+ (R01404, EC 1.3.1.10). Catalysed by enoyl-[acyl-carrier protein] reductase I: RPO_02785.
  Hexadecanoyl-[acp] + Malonyl-[acyl-carrier protein] => 3-Oxostearoyl-[acp]. Hexadecanoyl-[acp] + Malonyl-[acyl-carrier protein] <=> 3-Oxostearoyl-[acp] + Acyl-carrier protein + CO2 (R07762, EC 2.3.1.179). Catalysed by 3-oxoacyl-[acyl-carrier-protein] synthase II: RPO_06560.
  3-Oxostearoyl-[acp] <=> (3R)-3-Hydroxyoctadecanoyl-[acyl-carrier protein]. 3-Oxostearoyl-[acp] + NADPH + H+ <=> (3R)-3-Hydroxyoctadecanoyl-[acyl-carrier protein] + NADP+ (R07763, EC 1.1.1.100). Catalysed by 3-oxoacyl-[acyl-carrier protein] reductase: fabG.
  (3R)-3-Hydroxyoctadecanoyl-[acyl-carrier protein] <=> (2E)-Octadecenoyl-[acp]. (3R)-3-Hydroxyoctadecanoyl-[acyl-carrier protein] <=> (2E)-Octadecenoyl-[acp] + H2O (R07764, EC 2.3.1.-, 4.2.1.-). Catalysed by 3-hydroxyacyl-[acyl-carrier-protein] dehydratase: fabZ.
  (2E)-Octadecenoyl-[acp] <=> Octadecanoyl-[acyl-carrier protein]. (2E)-Octadecenoyl-[acp] + NADH + H+ <=> Octadecanoyl-[acyl-carrier protein] + NAD+ (R07765, EC 1.3.1.9). Catalysed by enoyl-[acyl-carrier protein] reductase I: RPO_02785.

## Other genes on the map
  acpP (RPO_06555): acyl carrier protein [K02078]

This pathway is Fatty acid biosynthesis - Rickettsia rickettsii Arizona.
KEGG pathway rra00061
Class: Metabolism > Lipid metabolism

## Modules complete in this genome
  Fatty acid biosynthesis, elongation (M00083)
